adenine and adenosine salvage III in an organism or community that the file does not name
Subsystem of 378_genome (pavan-kumar-s/community_modelling), a genome-scale metabolic model of an organism or community that the file does not name. It holds 20 reactions and 3 genes.

1. Adenosine aminohydrolase (rxn01137_c0), EC 3.5.4.4
   H+ + H2O + Adenosine → NH3 + Inosine  (cytosol)
   Genes: NODE_1_1986210_1985395

2. inosine:phosphate alpha-D-ribosyltransferase (rxn01358_c0), EC 2.4.2.1
   Phosphate + Inosine ⇌ Ribose 1-phosphate + HYXN  (cytosol)
   Genes: NODE_1_858311_858991

3. IMP:diphosphate phospho-D-ribosyltransferase (rxn00836_c0), EC 2.4.2.8
   PRPP + HYXN → H+ + PPi + IMP  (cytosol)

4. Deoxyinosine:orthophosphate ribosyltransferase (rxn01985_c0), EC 2.4.2.1
   Phosphate + Deoxyinosine ⇌ HYXN + deoxyribose-1-phosphate  (cytosol)
   Genes: NODE_1_858311_858991

5. Deoxyguanosine:orthophosphate ribosyltransferase (rxn01446_c0), EC 2.4.2.1
   Phosphate + Deoxyguanosine ⇌ Guanine + deoxyribose-1-phosphate  (cytosol)
   Genes: NODE_1_858311_858991

6. GMP:diphosphate 5-phospho-alpha-D-ribosyltransferase (rxn00915_c0), EC 2.4.2.22
   PRPP + Guanine → H+ + PPi + GMP  (cytosol)

7. guanosine:phosphate alpha-D-ribosyltransferase (rxn01548_c0), EC 2.4.2.1
   Phosphate + Guanosine ⇌ Ribose 1-phosphate + Guanine  (cytosol)
   Genes: NODE_1_858311_858991

8. Adenosine:phosphate alpha-D-ribosyltransferase (rxn01138_c0), EC 2.4.2.1
   Phosphate + Adenosine ⇌ Adenine + Ribose 1-phosphate  (cytosol)
   Genes: NODE_1_858311_858991

9. AMP:diphosphate phospho-D-ribosyltransferase (rxn00139_c0), EC 2.4.2.8
   PRPP + Adenine → H+ + AMP + PPi  (cytosol)

10. Deoxyadenosine:orthophosphate ribosyltransferase (rxn01859_c0), EC 2.4.2.1
   Phosphate + Deoxyadenosine ⇌ Adenine + deoxyribose-1-phosphate  (cytosol)
   Genes: NODE_1_858311_858991

11. deoxyuridine:orthophosphate 2-deoxy-D-ribosyltransferase (rxn01799_c0), EC 2.4.2.1
   Phosphate + Deoxyuridine ⇌ Uracil + deoxyribose-1-phosphate  (cytosol)
   Genes: NODE_1_858311_858991

12. purine-nucleoside:phosphate ribosyltransferase (rxn01684_c0), EC 2.4.2.1
   Phosphate + Nebularine ⇌ Ribose 1-phosphate + Purine  (cytosol)
   Genes: NODE_1_858311_858991

13. N-Ribosylnicotinamide:orthophosphate ribosyltransferase (rxn01646_c0), EC 2.4.2.1
   Phosphate + N-Ribosylnicotinamide → H+ + Ribose 1-phosphate + Nicotinamide  (cytosol)
   Genes: NODE_1_858311_858991

14. Nicotinate D-ribonucleoside:orthophosphate ribosyltransferase (rxn01647_c0), EC 2.4.2.1
   Phosphate + Nicotinate D-ribonucleoside → H+ + Ribose 1-phosphate + Niacin  (cytosol)
   Genes: NODE_1_858311_858991

15. Xanthosine:orthophosphate ribosyltransferase (rxn01649_c0), EC 2.4.2.1
   Phosphate + Xanthosine → Ribose 1-phosphate + XAN  (cytosol)
   Genes: NODE_1_858311_858991

16. XMP:pyrophosphate phosphoribosyltransferase (rxn01544_c0), EC 2.4.2.22
   PRPP + XAN → H+ + PPi + XMP  (cytosol)
   Genes: NODE_1_1359173_1358610

17. Deoxyadenosine aminohydrolase (rxn01858_c0), EC 3.5.4.4
   H+ + H2O + Deoxyadenosine → NH3 + Deoxyinosine  (cytosol)
   Genes: NODE_1_1986210_1985395

18. 6-thioinosine 5'-monophosphate:diphosphate phospho-D-ribosyltransferase (rxn11765_c0), EC 2.4.2.8
   PRPP + Mercaptopurine ⇌ PPi + 6-Thioinosine 5'-monophosphate  (cytosol)

19. 6-methylthiopurine 5'-monophosphate ribonucleotide:diphosphate phospho-D-ribosyltransferase (rxn11766_c0), EC 2.4.2.8
   PRPP + 6-Methylmercaptopurine → PPi + 6-Methylthioinosine-5'-monophosphate  (cytosol)

20. 6-thioguanosine monophosphate:diphosphate phospho-D-ribosyltransferase (rxn11773_c0), EC 2.4.2.8
   PRPP + Thioguanine ⇌ PPi + 6-Thioguanosine monophosphate  (cytosol)

Genes: NODE_1_1986210_1985395, NODE_1_858311_858991, NODE_1_1359173_1358610